Fructose and mannose metabolism in Levilactobacillus senmaizukei DSM 21775 = NBRC 103853
Subsystem of Lactobacillus senmaizukei DSM 21775 = NBRC 103853 (Tjmoutinho/Lactobacillus), a genome-scale metabolic model of Levilactobacillus senmaizukei DSM 21775 = NBRC 103853. It holds 5 reactions and 5 genes.
The model file names no subsystems; reactions are grouped by the subsystem or pathway that their identifiers have in BiGG, VMH, KEGG or MetaCyc, so a group may be only a fragment of its pathway.

1. ATP:D-glyceraldehyde 3-phosphotransferase (rxn00780_c), EC 2.7.1.28
   ATP + D-Glyceraldehyde ⇌ ADP + H+ + Glyceraldehyde3-phosphate  (cytosol)
   Genes: 1423803_._4_._peg_._1658

2. D-Glucitol:NAD+ 2-oxidoreductase (rxn00634_c), EC 1.1.1.124, 1.1.1.138, 1.1.1.14
   NAD + Sorbitol ⇌ NADH + H+ + D-Fructose  (cytosol)
   Genes: 1423803_._4_._peg_._857

3. ATP:D-fructose 1-phosphotransferase (rxn00627_c), EC 2.7.1.3
   ATP + D-Fructose ⇌ ADP + H+ + D-fructose-1-phosphate  (cytosol)
   Genes: 1423803_._4_._peg_._1561

4. ATP:D-fructose-1-phosphate 6-phosphotransferase (rxn01492_c), EC 2.7.1.56
   ATP + D-fructose-1-phosphate ⇌ ADP + H+ + D-fructose-1,6-bisphosphate  (cytosol)
   Genes: 1423803_._4_._peg_._39

5. L-Rhamnulose-1-phosphate lactaldehyde-lyase (rxn01621_c), EC 4.1.2.19
   L-Rhamnulose 1-phosphate ⇌ Glycerone-phosphate + L-Lactaldehyde  (cytosol)
   Genes: 1423803_._4_._peg_._1262